One subsystem of Path2Models BMID000000141071, a genome-scale metabolic model of Corynebacterium efficiens (strain DSM 44549 / YS-314 / AJ 12310 / JCM 11189 / NBRC 100395): 1 reaction and 1 gene.
The model assigns no subsystems; reactions are grouped by the KEGG pathway of their KEGG reaction, so a group may be only a fragment of its pathway. Arrows are two-way because the pipeline did not curate directions.

1. beta-D-Glucosyl-2-coumarinate glucohydrolase, EC 3.2.1.21
   H2O + cis-beta-D-glucosyl-2-hydroxycinnamate ⇌ cis-2-coumarate + D-glucopyranose  (intracellular)
   Genes: CE0329

Subsystem: Phenylpropanoid biosynthesis